One subsystem of iYL1228 strain model KP6973, a genome-scale metabolic model of Klebsiella pneumoniae strain KP6973: 17 reactions and 20 genes.

reaction | equation | compartment | EC | gene rule | PMID
Aspartate kinase | L-Aspartate + ATP C10H12N5O13P3 <=> 4-Phospho-L-aspartate + ADP C10H12N5O10P2 | cytosol | 2.7.2.4 | lysC or thrA or metL | -
Aspartate-semialdehyde dehydrogenase | L-Aspartate 4-semialdehyde + NADP+ + Phosphate <=> 4-Phospho-L-aspartate + H+ + NADPH | cytosol | 1.2.1.11 | asd | -
L-allo-threonine dehydrogenase | L-Allo-threonine + NADP+ <=> L-2-Amino-3-oxobutanoate + H+ + NADPH | cytosol | 1.1.1.381 | ydfG | -
Homoserine dehydrogenase (NADPH) | L-Homoserine + NADP+ <=> L-Aspartate 4-semialdehyde + H+ + NADPH | cytosol | 1.1.1.3 | metL or thrA | -
Dihydrodipicolinate synthase | L-Aspartate 4-semialdehyde + Pyruvate => 2,3-Dihydrodipicolinate + 2 H2O + H+ | cytosol | - | dapA | -
Dihydrodipicolinate reductase (NADPH) | 2,3-Dihydrodipicolinate + H+ + NADPH => NADP+ + 2,3,4,5-Tetrahydrodipicolinate | cytosol | 1.3.1.26 | dapB | -
Tetrahydrodipicolinate succinylase | H2O + Succinyl-CoA + 2,3,4,5-Tetrahydrodipicolinate => CoA + N-Succinyl-2-L-amino-6-oxoheptanedioate | cytosol | 2.3.1.117 | dapD | -
Succinyldiaminopimelate transaminase | 2-Oxoglutarate + N-Succinyl-LL-2,6-diaminoheptanedioate <=> L-Glutamate + N-Succinyl-2-L-amino-6-oxoheptanedioate | cytosol | 2.6.1.17 | argD or KPN_01493 or argD | -
Homoserine kinase | ATP C10H12N5O13P3 + L-Homoserine => ADP C10H12N5O10P2 + H+ + O-Phospho-L-homoserine | cytosol | 2.7.1.39 | thrB | -
Threonine synthase | H2O + O-Phospho-L-homoserine => Phosphate + L-Threonine | cytosol | 4.2.3.1 | thrC | -
Threonine aldolase | L-Threonine => Acetaldehyde + Glycine | cytosol | 4.1.2.48, 4.1.2.5 | glyA or ltaE | -
Phospho-L-threonine phosphatase (periplasmic) | H2O + L-Threonine O-3-phosphate => Phosphate + L-Threonine | periplasm | 3.1.3 | aphA | -
Succinyl-diaminopimelate desuccinylase | H2O + N-Succinyl-LL-2,6-diaminoheptanedioate => LL-2,6-Diaminoheptanedioate + Succinate | cytosol | 3.5.1.18 | dapE | -
Diaminopimelate epimerase | LL-2,6-Diaminoheptanedioate <=> Meso-2,6-Diaminoheptanedioate | cytosol | 5.1.1.7 | dapF | -
Diaminopimelate decarboxylase | Meso-2,6-Diaminoheptanedioate + H+ => CO2 + L-Lysine | cytosol | 4.1.1.20 | lysA | -
Lysine decarboxylase | H+ + L-Lysine => 1,5-Diaminopentane + CO2 | cytosol | 4.1.1.18 | cadA or ldcC | -
L-allo-Threonine Aldolase | L-Allo-threonine => Acetaldehyde + Glycine | cytosol | - | ltaE or glyA | -

Genes: asd, lysC, thrA, metL, ydfG, lysA, dapF, dapB, dapA, thrB, cadA, ldcC, aphA, dapE, argD, KPN_01493, dapD, ltaE, glyA, thrC

Subsystem: Threonine and Lysine Metabolism